Phosphatidylcholine Biosynthesis PC(18:1(9Z)/22:5(7Z,10Z,13Z,16Z,19Z)) (SMP0086943, PW087962)

Organism: Rattus norvegicus
Category: Metabolite Pathway / Metabolic
Propagated by homology from PW015315

Description
Phosphatidylcholines (PC) are a class of phospholipids that incorporate a phosphocholine headgroup into a diacylglycerol backbone. They are the most abundant phospholipid in eukaryotic cell membranes and has both structural and signalling roles. In eukaryotes, there exist two phosphatidylcholine biosynthesis pathways: the Kennedy pathway and the methylation pathway. The Kennedy pathway begins with the direct phosphorylation of free choline into phosphocholine followed by conversion into CDP-choline and subsequently phosphatidylcholine. It is the major synthesis route in animals. The methylation pathway involves the 3 successive methylations of phosphatidylethanolamine to form phosphatidylcholine. The first reaction of the Kennedy pathway involves the cytosol-localized enzyme choline/ethanolamine kinase catalyzing the conversion of choline into phosphocholine. Second, choline-phosphate cytidylyltransferase, localized to the endoplasmic reticulum membrane, catalyzes the conversion of phosphocholine to CDP-choline. Last, choline/ethanolaminephosphotransferase catalyzes phosphatidylcholine biosynthesis from CDP-choline. It requires either magnesium or manganese ions as cofactors. A parallel Kennedy pathway forms phosphatidylethanolamine from ethanolamine - the only difference being a different enzyme, ethanolamine-phosphate cytidylyltransferase, catalyzing the second step. Phosphatidylethanolamine is also synthesized from phosphatidylserine in the mitochondrial membrane by phosphatidylserine decarboxylase. Phosphatidylethanolamine funnels into the methylation pathway in which phosphatidylethanolamine N-methyltransferase (PEMT) then catalyzes three sequential N-methylation steps to convert phosphatidylethanolamine to phosphatidylcholine. PEMT uses S-adenosyl-L-methionine as a methyl donor.

Proteins
Phosphatidylethanolamine N-methyltransferase (Pemt, Q08388); Phosphatidylserine decarboxylase proenzyme, mitochondrial (Pisd, D3ZAW2); Choline-phosphate cytidylyltransferase A (Pcyt1a, P19836); Ethanolamine-phosphate cytidylyltransferase (Pcyt2, O88637); Choline kinase alpha (Chka, Q01134); Cholinephosphotransferase 1 (Chpt1, Q66H21)

Metabolites
Adenosine diphosphate; Adenosine triphosphate; CDP-Choline; CDP-Ethanolamine; Carbon dioxide; Choline; Cytidine monophosphate; Cytidine triphosphate; DG(18:1(9Z)/22:5(7Z,10Z,13Z,16Z,19Z)/0:0); Ethanolamine; Hydrogen Ion; O-Phosphoethanolamine; PC(18:1(9Z)/22:5(7Z,10Z,13Z,16Z,19Z)); PE(18:1(9Z)/22:5(7Z,10Z,13Z,16Z,19Z)); PE-NMe(18:1(9Z)/22:5(7Z,10Z,13Z,16Z,19Z)); PE-NMe2(18:1(9Z)/22:5(7Z,10Z,13Z,16Z,19Z)); PS(18:1(9Z)/22:5(7Z,10Z,13Z,16Z,19Z)); Phosphorylcholine; Pyrophosphate; S-Adenosylhomocysteine; S-Adenosylmethionine

Reactions
1. PS(18:1(9Z)/22:5(7Z,10Z,13Z,16Z,19Z)) => PE(18:1(9Z)/22:5(7Z,10Z,13Z,16Z,19Z)) + Carbon dioxide; catalyst: Phosphatidylserine decarboxylase proenzyme, mitochondrial (Pisd)
2. Transport: PE(18:1(9Z)/22:5(7Z,10Z,13Z,16Z,19Z)) [Endoplasmic Reticulum Membrane] => PE(18:1(9Z)/22:5(7Z,10Z,13Z,16Z,19Z)) [Mitochondrial membrane]
3. Transport: PE(18:1(9Z)/22:5(7Z,10Z,13Z,16Z,19Z)) [Mitochondrial Inner Membrane] => PE(18:1(9Z)/22:5(7Z,10Z,13Z,16Z,19Z)) [Mitochondrial membrane]
4. PE(18:1(9Z)/22:5(7Z,10Z,13Z,16Z,19Z)) + S-Adenosylmethionine => PE-NMe(18:1(9Z)/22:5(7Z,10Z,13Z,16Z,19Z)) + S-Adenosylhomocysteine; catalyst: Phosphatidylethanolamine N-methyltransferase (Pemt)
5. PE-NMe(18:1(9Z)/22:5(7Z,10Z,13Z,16Z,19Z)) + S-Adenosylmethionine => S-Adenosylhomocysteine + PE-NMe2(18:1(9Z)/22:5(7Z,10Z,13Z,16Z,19Z)); catalyst: Phosphatidylethanolamine N-methyltransferase (Pemt); EC 2.1.1.71
6. PE-NMe2(18:1(9Z)/22:5(7Z,10Z,13Z,16Z,19Z)) + S-Adenosylmethionine => S-Adenosylhomocysteine + PC(18:1(9Z)/22:5(7Z,10Z,13Z,16Z,19Z)); catalyst: Phosphatidylethanolamine N-methyltransferase (Pemt); EC 2.1.1.71
7. Transport: PC(18:1(9Z)/22:5(7Z,10Z,13Z,16Z,19Z)) [Endoplasmic Reticulum Membrane] => PC(18:1(9Z)/22:5(7Z,10Z,13Z,16Z,19Z)) [Mitochondrial membrane]
8. Ethanolamine + Adenosine triphosphate => Adenosine diphosphate + Hydrogen Ion + O-Phosphoethanolamine; catalyst: Choline/ethanolamine kinase (Chka); EC 2.7.1.82
9. Cytidine triphosphate + O-Phosphoethanolamine => CDP-Ethanolamine + Pyrophosphate; catalyst: Ethanolamine-phosphate cytidylyltransferase (Pcyt2); EC 2.7.7.14
10. CDP-Ethanolamine + DG(18:1(9Z)/22:5(7Z,10Z,13Z,16Z,19Z)/0:0) => Cytidine monophosphate + PE(18:1(9Z)/22:5(7Z,10Z,13Z,16Z,19Z)); catalyst: Cholinephosphotransferase 1 (Chpt1)
11. Choline + Adenosine triphosphate => Adenosine diphosphate + Phosphorylcholine; catalyst: Choline/ethanolamine kinase (Chka)
12. Cytidine triphosphate + Phosphorylcholine => CDP-Choline + Pyrophosphate; catalyst: Choline-phosphate cytidylyltransferase (Pcyt1a); EC 2.7.7.15
13. DG(18:1(9Z)/22:5(7Z,10Z,13Z,16Z,19Z)/0:0) + CDP-Choline => Cytidine monophosphate + Hydrogen Ion + PC(18:1(9Z)/22:5(7Z,10Z,13Z,16Z,19Z)); catalyst: Cholinephosphotransferase 1 (Chpt1)

References
PMID 10493918, PMID 15489334, PMID 22673903, PMID 2166941, PMID 8381041